A KEGG organism pathway
Organism: Paenibacillus sp. IHB B 3084 (Prokaryotes > Bacteria > Bacilli > Paenibacillus)
The steps and any description are KEGG's general ones. This genome's genes are matched to them by orthology.

Reaction sequence 1:
(1) L-Glutamate => N-Acetyl-L-glutamate. Acetyl-CoA + L-Glutamate <=> CoA + N-Acetyl-L-glutamate (R00259, EC 2.3.1.1). Catalysed by amino-acid N-acetyltransferase: ASL14_21210; glutamate N-acetyltransferase / amino-acid N-acetyltransferase: ASL14_14870.
(2) N-Acetyl-L-glutamate => N-Acetyl-L-glutamate 5-phosphate. ATP + N-Acetyl-L-glutamate <=> ADP + N-Acetyl-L-glutamate 5-phosphate (R02649, EC 2.7.2.8). Catalysed by acetylglutamate kinase: ASL14_14875.
(3) N-Acetyl-L-glutamate 5-phosphate => N-Acetyl-L-glutamate 5-semialdehyde. N-Acetyl-L-glutamate 5-semialdehyde + Orthophosphate + NADP+ <=> N-Acetyl-L-glutamate 5-phosphate + NADPH + H+ (R03443, EC 1.2.1.38). Catalysed by N-acetyl-gamma-glutamyl-phosphate reductase: argC (ASL14_14865).
(4) N-Acetyl-L-glutamate 5-semialdehyde => N-Acetylornithine. N-Acetylornithine + 2-Oxoglutarate <=> N-Acetyl-L-glutamate 5-semialdehyde + L-Glutamate (R02283, EC 2.6.1.11). Catalysed by acetylornithine/N-succinyldiaminopimelate aminotransferase: ASL14_14880.
(5) N-Acetylornithine <=> L-Ornithine. N-Acetylornithine + L-Glutamate <=> L-Ornithine + N-Acetyl-L-glutamate (R02282, EC 2.3.1.35). Catalysed by glutamate N-acetyltransferase / amino-acid N-acetyltransferase: ASL14_14870.

Reaction sequence 2:
(1) Carbamoyl phosphate + L-Ornithine => L-Citrulline. Carbamoyl phosphate + L-Ornithine <=> Orthophosphate + L-Citrulline (R01398, EC 2.1.3.3). Catalysed by ornithine carbamoyltransferase: ASL14_14885.
(2) L-Citrulline + L-Aspartate => N-(L-Arginino)succinate. ATP + L-Citrulline + L-Aspartate <=> AMP + Diphosphate + N-(L-Arginino)succinate (R01954, EC 6.3.4.5). Catalysed by argininosuccinate synthase: ASL14_14890.
(3) N-(L-Arginino)succinate => L-Arginine + Fumarate. N-(L-Arginino)succinate <=> Fumarate + L-Arginine (R01086, EC 4.3.2.1). Catalysed by argininosuccinate lyase: ASL14_14895.

Reaction sequence 3 (genes listed for only part of it):
(1) Ammonia => L-Glutamine. ATP + L-Glutamate + Ammonia <=> ADP + Orthophosphate + L-Glutamine (R00253, EC 6.3.1.2). Catalysed by glutamine synthetase: ASL14_03870, ASL14_25620.
(2) L-Glutamine => Carbamoyl phosphate. 2 ATP + L-Glutamine + HCO3- + H2O <=> 2 ADP + Orthophosphate + L-Glutamate + Carbamoyl phosphate (R00575, EC 6.3.5.5). Catalysed by carbamoyl-phosphate synthase large subunit: ASL14_21785; carbamoyl-phosphate synthase small subunit: ASL14_21780.
(3) Carbamoyl phosphate => L-Citrulline. Reaction R01398 (ASL14_14885), as in step 1 of reaction sequence 2.
(4) L-Citrulline => N-(L-Arginino)succinate. Reaction R01954 (ASL14_14890), as in step 2 of reaction sequence 2.
(5) N-(L-Arginino)succinate => L-Arginine. Reaction R01086 (ASL14_14895), as in step 3 of reaction sequence 2.
(6) L-Arginine => CO2 + Ammonia. Reaction R13308. No gene is listed for this step.

Further reactions:
L-Arginine => L-Ornithine + Urea. L-Arginine + H2O <=> L-Ornithine + Urea (R00551, EC 3.5.3.1). Catalysed by arginase: ASL14_03705.
L-Glutamate <=> Ammonia. L-Glutamate + NADP+ + H2O <=> 2-Oxoglutarate + Ammonia + NADPH + H+ (R00248, EC 1.4.1.4). Catalysed by glutamate dehydrogenase (NADP+): ASL14_20125.
L-Glutamine => Ammonia. L-Glutamine + H2O <=> L-Glutamate + Ammonia (R00256, EC 3.5.1.2, 6.3.5.5). Catalysed by carbamoyl-phosphate synthase large subunit: ASL14_21785; carbamoyl-phosphate synthase small subunit: ASL14_21780; phosphoribosylformylglycinamidine synthase subunit PurQ / glutaminase: ASL14_07885.

Other genes on the map:
ASL14_25210: glutaminase

This pathway is Arginine biosynthesis - Paenibacillus sp. IHB B 3084.
KEGG pathway paih00220
Class: Metabolism > Amino acid metabolism

Modules complete in this genome:
Ornithine biosynthesis, glutamate => ornithine (M00028)
Arginine biosynthesis, ornithine => arginine (M00844)
